Lipopolysaccharide biosynthesis - Campylobacter jejuni subsp. jejuni R14
KEGG pathway cjer00540
Organism: Campylobacter jejuni subsp. jejuni R14 (Prokaryotes > Bacteria > Campylobacterota > Campylobacter)
The steps and any description are KEGG's general ones. This genome's genes are matched to them by orthology.
Class: Metabolism > Glycan biosynthesis and metabolism

KDO2-lipid A biosynthesis, Raetz pathway, LpxL-LpxM type (module M00060, partly present):
(1) UDP-N-acetyl-alpha-D-glucosamine => UDP-3-O-(3-hydroxytetradecanoyl)-N-acetylglucosamine. (3R)-3-Hydroxytetradecanoyl-[acyl-carrier protein] + UDP-N-acetyl-alpha-D-glucosamine <=> Acyl-carrier protein + UDP-3-O-(3-hydroxytetradecanoyl)-N-acetylglucosamine (R04567, EC 2.3.1.129). Catalysed by UDP-N-acetylglucosamine acyltransferase: H730_01665.
(2) UDP-3-O-(3-hydroxytetradecanoyl)-N-acetylglucosamine => UDP-3-O-(3-hydroxytetradecanoyl)-D-glucosamine. UDP-3-O-(3-hydroxytetradecanoyl)-N-acetylglucosamine + H2O <=> UDP-3-O-(3-hydroxytetradecanoyl)-D-glucosamine + Acetate (R04587, EC 3.5.1.108). Catalysed by UDP-3-O-[3-hydroxymyristoyl] N-acetylglucosamine deacetylase: lpxC (H730_00685).
(3) UDP-3-O-(3-hydroxytetradecanoyl)-D-glucosamine => UDP-2,3-bis(3-hydroxytetradecanoyl)glucosamine. UDP-3-O-(3-hydroxytetradecanoyl)-D-glucosamine + (3R)-3-Hydroxytetradecanoyl-[acyl-carrier protein] <=> UDP-2,3-bis(3-hydroxytetradecanoyl)glucosamine + Acyl-carrier protein (R04550, EC 2.3.1.191). Catalysed by UDP-3-O-[3-hydroxymyristoyl] glucosamine N-acyltransferase: lpxD (H730_03755).
(4) UDP-2,3-bis(3-hydroxytetradecanoyl)glucosamine => Lipid X. UDP-2,3-bis(3-hydroxytetradecanoyl)glucosamine + H2O <=> UMP + Lipid X (R04549, EC 3.6.1.54). Catalysed by UDP-2,3-diacylglucosamine hydrolase: H730_01720.
(5) UDP-2,3-bis(3-hydroxytetradecanoyl)glucosamine + Lipid X => Lipid A disaccharide. UDP-2,3-bis(3-hydroxytetradecanoyl)glucosamine + Lipid X <=> UDP + Lipid A disaccharide (R04606, EC 2.4.1.182). Catalysed by lipid-A-disaccharide synthase: H730_01730.
(6) Lipid A disaccharide => 2,3,2'3'-Tetrakis(3-hydroxytetradecanoyl)-D-glucosaminyl-1,6-beta-D-glucosamine 1,4'-bisphosphate. ATP + Lipid A disaccharide <=> ADP + 2,3,2'3'-Tetrakis(3-hydroxytetradecanoyl)-D-glucosaminyl-1,6-beta-D-glucosamine 1,4'-bisphosphate (R04657, EC 2.7.1.130). Catalysed by tetraacyldisaccharide 4'-kinase: lpxK (H730_04955).
(7) 2,3,2'3'-Tetrakis(3-hydroxytetradecanoyl)-D-glucosaminyl-1,6-beta-D-glucosamine 1,4'-bisphosphate => 3-Deoxy-D-manno-octulosonyl-lipid IV(A). 2,3,2'3'-Tetrakis(3-hydroxytetradecanoyl)-D-glucosaminyl-1,6-beta-D-glucosamine 1,4'-bisphosphate + CMP-3-deoxy-D-manno-octulosonate <=> 3-Deoxy-D-manno-octulosonyl-lipid IV(A) + CMP (R04658, EC 2.4.99.12). Catalysed by 3-deoxy-D-manno-octulosonic-acid transferase: H730_04445.
(8) 3-Deoxy-D-manno-octulosonyl-lipid IV(A) => KDO2-lipid IVA. 3-Deoxy-D-manno-octulosonyl-lipid IV(A) + CMP-3-deoxy-D-manno-octulosonate <=> KDO2-lipid IVA + CMP (R05074, EC 2.4.99.13). Catalysed by 3-deoxy-D-manno-octulosonic-acid transferase: H730_04445.
(9) KDO2-lipid IVA => Lauroyl-KDO2-lipid IV(A). Dodecanoyl-[acyl-carrier protein] + KDO2-lipid IVA <=> Lauroyl-KDO2-lipid IV(A) + Acyl-carrier protein (R05146, EC 2.3.1.241). Catalysed by Kdo2-lipid IVA lauroyltransferase/acyltransferase: H730_06640.
(10) Lauroyl-KDO2-lipid IV(A) => KDO2-lipid A. Reaction R05075. No gene is listed for this step.

Further reactions:
- 1-Dephospho-KDO2-lipid A => 1-PEtN-KDO2-lipid A. Phosphatidylethanolamine + 1-Dephospho-KDO2-lipid A <=> Diacylglycerol + 1-PEtN-KDO2-lipid A (R12202, EC 2.7.8.43). Catalysed by lipid A ethanolaminephosphotransferase: H730_01580.
- KDO2-lipid A => KDO2-lipid A 1-(2-aminoethyl diphosphate). Phosphatidylethanolamine + KDO2-lipid A <=> Diacylglycerol + KDO2-lipid A 1-(2-aminoethyl diphosphate) (R11555, EC 2.7.8.43). Catalysed by lipid A ethanolaminephosphotransferase: H730_01580.
- KDO2-lipid A 1-(2-aminoethyl diphosphate) => KDO2-lipid A 1,4'-bis(2-aminoethyl diphosphate). Phosphatidylethanolamine + KDO2-lipid A 1-(2-aminoethyl diphosphate) <=> Diacylglycerol + KDO2-lipid A 1,4'-bis(2-aminoethyl diphosphate) (R11557, EC 2.7.8.43). Catalysed by lipid A ethanolaminephosphotransferase: H730_01580.
- Octadecanoyl-[acyl-carrier protein] + H. pylori KDO2-lipid IVA <=> Stearoyl-KDO2-lipid IVA + Acyl-carrier protein (R12193, EC 2.3.1.-). Catalysed by Kdo2-lipid IVA lauroyltransferase/acyltransferase: H730_06640.
- 3-Deoxy-D-manno-octulosonyl-lipid IV(A) + CMP-3-deoxy-D-manno-octulosonate <=> Di[3-deoxy-D-manno-octulosonyl]-lipid IV(A) + CMP (R06285, EC 2.4.99.13). Catalysed by 3-deoxy-D-manno-octulosonic-acid transferase: H730_04445.

Other genes on the map:
- H730_06635: lipopolysaccharide heptosyltransferase I [K02841; EC 2.4.99.23]
- H730_06685: ADP-heptose--LPS heptosyltransferase II [K02843; EC 2.4.99.24]
